Pathway: Microbial metabolism in diverse environments - Streptomyces drozdowiczii (part 2 of 2)
KEGG pathway sdrz01120
Organism: Streptomyces drozdowiczii (Prokaryotes > Bacteria > Actinomycetota > Streptomyces)
Genes are placed on KEGG's reference pathway by orthology. The organism may not use every step.

Further reactions
* Enolpyruvoyl-2-diphospho-5'-guanosine + 7,8-Didemethyl-8-hydroxy-5-deazariboflavin <=> Dehydro coenzyme F420-0. Enolpyruvoyl-2-diphospho-5'-guanosine + 7,8-Didemethyl-8-hydroxy-5-deazariboflavin <=> GMP + Dehydro coenzyme F420-0 (R12648, EC 2.7.8.28). Catalysed by LPPG:FO 2-phospho-L-lactate transferase: cofD.
* Dehydro coenzyme F420-0 <=> Coenzyme F420-0. Coenzyme F420-0 + FMN <=> Dehydro coenzyme F420-0 + Reduced FMN (R12720, EC 1.3.8.17). Catalysed by dehydro coenzyme F420 reductase / coenzyme F420-0:L-glutamate ligase / coenzyme F420-1:gamma-L-glutamate ligase: NEH16_19510.
* Pyruvate <=> Acetyl-CoA. Pyruvate + CoA + NAD+ <=> Acetyl-CoA + CO2 + NADH + H+ (R00209, EC 1.2.1.104). Catalysed by pyruvate dehydrogenase E1 component: NEH16_02140, aceE (NEH16_22170), aceE (NEH16_23200); dihydrolipoyl dehydrogenase: lpdA (NEH16_23215); pyruvate dehydrogenase E2 component (dihydrolipoyllysine-residue acetyltransferase): sucB (NEH16_23210).
* Succinate semialdehyde <=> Succinate. Succinate semialdehyde + NAD+ + H2O <=> Succinate + NADH + H+ (R00713, EC 1.2.1.16). Catalysed by succinate-semialdehyde dehydrogenase / glutarate-semialdehyde dehydrogenase: NEH16_12240, NEH16_27375, NEH16_29320.
* Succinate semialdehyde <=> Succinate. Succinate semialdehyde + NADP+ + H2O <=> Succinate + NADPH + H+ (R00714, EC 1.2.1.16, 1.2.1.79). Catalysed by succinate-semialdehyde dehydrogenase / glutarate-semialdehyde dehydrogenase: NEH16_12240, NEH16_27375, NEH16_29320.
* (S)-3-Hydroxybutanoyl-CoA <=> Acetoacetyl-CoA. (S)-3-Hydroxybutanoyl-CoA + NADP+ <=> Acetoacetyl-CoA + NADPH + H+ (R01976, EC 1.1.1.157). Catalysed by 3-hydroxybutyryl-CoA dehydrogenase: NEH16_04220, NEH16_05390, NEH16_09545, NEH16_26150.
* Oxaloacetate <=> Phosphoenolpyruvate. GTP + Oxaloacetate <=> GDP + Phosphoenolpyruvate + CO2 (R00431, EC 4.1.1.32). Catalysed by phosphoenolpyruvate carboxykinase (GTP): NEH16_11485.
* Oxaloacetate <=> Phosphoenolpyruvate. ITP + Oxaloacetate <=> IDP + Phosphoenolpyruvate + CO2 (R00726, EC 4.1.1.32). Catalysed by phosphoenolpyruvate carboxykinase (GTP): NEH16_11485.
* Adipate semialdehyde <=> Adipate. Adipate semialdehyde + NADP+ + H2O <=> Adipate + NADPH + H+ (R05099, EC 1.2.1.4). Catalysed by NADP-dependent aldehyde dehydrogenase: NEH16_24745.
* L-Glutamate <=> L-Glutamine. 2 L-Glutamate + NADP+ <=> L-Glutamine + 2-Oxoglutarate + NADPH + H+ (R00114, EC 1.4.1.13). Catalysed by glutamate synthase (NADPH) small chain: NEH16_24020.
* L-Glutamate <=> 2-Oxoglutarate. L-Glutamate + NAD+ + H2O <=> 2-Oxoglutarate + Ammonia + NADH + H+ (R00243, EC 1.4.1.3). Catalysed by glutamate dehydrogenase (NAD(P)+): NEH16_03245.
* 2-Oxoglutarate <=> Succinyl-CoA. 2-Oxoglutarate + CoA + NAD+ <=> Succinyl-CoA + CO2 + NADH + H+ (R08549, EC 1.2.1.105). Catalysed by dihydrolipoyl dehydrogenase: lpdA; multifunctional 2-oxoglutarate metabolism enzyme: NEH16_09930.
* 4-Aminobutanoate <=> Succinate semialdehyde. 4-Aminobutanoate + 2-Oxoglutarate <=> Succinate semialdehyde + L-Glutamate (R01648, EC 2.6.1.19). Catalysed by 4-aminobutyrate aminotransferase / (S)-3-amino-2-methylpropionate transaminase / 5-aminovalerate transaminase: gabT.
* L-Glutamate <=> L-Glutamyl-tRNA(Glu). tRNA(Glu) + L-Glutamate + ATP <=> L-Glutamyl-tRNA(Glu) + Diphosphate + AMP (R05578, EC 6.1.1.17). Catalysed by glutamyl-tRNA synthetase: gltX (NEH16_08740).
* L-Glutamyl-tRNA(Glu) <=> (S)-4-Amino-5-oxopentanoate. L-Glutamyl-tRNA(Glu) + NADPH + H+ <=> (S)-4-Amino-5-oxopentanoate + tRNA(Glu) + NADP+ (R04109, EC 1.2.1.70). Catalysed by glutamyl-tRNA reductase: NEH16_17890.
* (S)-4-Amino-5-oxopentanoate <=> 5-Aminolevulinate. 5-Aminolevulinate <=> (S)-4-Amino-5-oxopentanoate (R02272, EC 5.4.3.8). Catalysed by glutamate-1-semialdehyde 2,1-aminomutase: hemL (NEH16_18020).
* Hydroxymethylbilane <=> Uroporphyrinogen III. Hydroxymethylbilane <=> Uroporphyrinogen III + H2O (R03165, EC 4.2.1.75). Catalysed by uroporphyrinogen-III synthase: NEH16_19835; uroporphyrinogen III methyltransferase / synthase: NEH16_17900.
* Uroporphyrinogen III <=> Precorrin 2. 2 S-Adenosyl-L-methionine + Uroporphyrinogen III <=> 2 S-Adenosyl-L-homocysteine + Precorrin 2 (R03194, EC 2.1.1.107). Catalysed by uroporphyrin-III C-methyltransferase / precorrin-2 dehydrogenase / sirohydrochlorin ferrochelatase: cobA (NEH16_26335); uroporphyrinogen III methyltransferase / synthase: NEH16_17900.
* Precorrin 2 <=> Sirohydrochlorin. Precorrin 2 + NAD+ <=> Sirohydrochlorin + NADH + H+ (R03947, EC 1.3.1.76). Catalysed by uroporphyrin-III C-methyltransferase / precorrin-2 dehydrogenase / sirohydrochlorin ferrochelatase: cobA.
* 3-Phospho-D-glycerate <=> 3-Phosphonooxypyruvate. 3-Phospho-D-glycerate + NAD+ <=> 3-Phosphonooxypyruvate + NADH + H+ (R01513, EC 1.1.1.95). Catalysed by D-3-phosphoglycerate dehydrogenase / 2-oxoglutarate reductase: serA (NEH16_09020).
* D-Fructose 6-phosphate <=> D-Erythrose 4-phosphate. D-Fructose 6-phosphate + Orthophosphate <=> Acetyl phosphate + D-Erythrose 4-phosphate + H2O (R00761, EC 4.1.2.22). Catalysed by xylulose-5-phosphate/fructose-6-phosphate phosphoketolase: NEH16_29325.
* D-Fructose 6-phosphate <=> D-Fructose 1,6-bisphosphate. Diphosphate + D-Fructose 6-phosphate <=> Orthophosphate + D-Fructose 1,6-bisphosphate (R00764, EC 2.7.1.90). Catalysed by ATP-dependent phosphofructokinase / diphosphate-dependent phosphofructokinase: NEH16_09365, NEH16_27795.
* D-Ribose 5-phosphate <=> 5-Phospho-alpha-D-ribose 1-diphosphate. ATP + D-Ribose 5-phosphate <=> AMP + 5-Phospho-alpha-D-ribose 1-diphosphate (R01049, EC 2.7.6.1). Catalysed by ribose-phosphate pyrophosphokinase: NEH16_18985.
* Hydrogen sulfide + O-Acetyl-L-serine <=> Acetate + L-Cysteine. O-Acetyl-L-serine + Hydrogen sulfide <=> L-Cysteine + Acetate (R00897, EC 2.5.1.47). Catalysed by cysteine synthase: NEH16_28655.
* L-Serine <=> 5,10-Methylenetetrahydromethanopterin. L-Serine + 5,6,7,8-Tetrahydromethanopterin <=> 5,10-Methylenetetrahydromethanopterin + Glycine + H2O (R09099, EC 2.1.2.1). Catalysed by glycine hydroxymethyltransferase: NEH16_09220, NEH16_09750.
* 2-Phospho-D-glycerate <=> 3-Phospho-D-glycerate (R01518, EC 5.4.2.11). Catalysed by 2,3-bisphosphoglycerate-dependent phosphoglycerate mutase: NEH16_14460.
* alpha-D-Glucose 6-phosphate <=> beta-D-Fructose 6-phosphate (R02740, EC 5.3.1.9). Catalysed by glucose-6-phosphate isomerase: pgi.
* Homogentisate <=> 4-Maleylacetoacetate. Homogentisate + Oxygen <=> 4-Maleylacetoacetate (R02519, EC 1.13.11.5). Catalysed by homogentisate 1,2-dioxygenase: hmgA (NEH16_25450).
* Maleylpyruvate <=> 3-Fumarylpyruvate (R03868, EC 5.2.1.4). Catalysed by maleylpyruvate isomerase: NEH16_24405.
* 4-Hydroxybenzoate <=> Phenol. 4-Hydroxybenzoate <=> Phenol + CO2 (R01238, EC 4.1.1.61). Catalysed by flavin prenyltransferase: NEH16_18080.
* 2,3-Dihydroxybenzoate <=> Catechol. 2,3-Dihydroxybenzoate <=> Catechol + CO2 (R00821, EC 4.1.1.46). Catalysed by 2,3-dihydroxybenzoate decarboxylase: NEH16_02105, NEH16_02125.
* S-(Hydroxymethyl)glutathione <=> S-Formylglutathione. S-(Hydroxymethyl)glutathione + NAD+ <=> S-Formylglutathione + NADH + H+ (R06983, EC 1.1.1.284). Catalysed by S-(hydroxymethyl)glutathione dehydrogenase / alcohol dehydrogenase: NEH16_25485.
* D-Gluconic acid <=> 6-Phospho-D-gluconate. ATP + D-Gluconic acid <=> ADP + 6-Phospho-D-gluconate (R01737, EC 2.7.1.12). Catalysed by gluconokinase: NEH16_25630.
* L-Aspartate 4-semialdehyde <=> (2S,4S)-4-Hydroxy-2,3,4,5-tetrahydrodipicolinate. L-Aspartate 4-semialdehyde + Pyruvate <=> (2S,4S)-4-Hydroxy-2,3,4,5-tetrahydrodipicolinate + H2O (R10147, EC 4.3.3.7). Catalysed by 4-hydroxy-tetrahydrodipicolinate synthase: dapA (NEH16_08045), dapA (NEH16_24615), NEH16_24675.
* Ectoine <=> 5-Hydroxyectoine. Ectoine + 2-Oxoglutarate + Oxygen <=> 5-Hydroxyectoine + Succinate + CO2 (R08050, EC 1.14.11.55). Catalysed by ectoine hydroxylase: thpD (NEH16_24780).
* 3-Hydroxypimeloyl-CoA <=> 3-Oxopimeloyl-CoA. 3-Hydroxypimeloyl-CoA + NAD+ <=> 3-Oxopimeloyl-CoA + NADH + H+ (R05305, EC 1.1.1.35). Catalysed by 3-hydroxyacyl-CoA dehydrogenase / enoyl-CoA hydratase / 3-hydroxybutyryl-CoA epimerase: NEH16_03520.
* 3-Oxopimeloyl-CoA <=> Glutaryl-CoA. 3-Oxopimeloyl-CoA + CoA <=> Glutaryl-CoA + Acetyl-CoA (R05586, EC 2.3.1.16). Catalysed by acetyl-CoA acyltransferase: NEH16_05805.
* Xanthine <=> Urate. Xanthine + NAD+ + H2O <=> Urate + NADH + H+ (R02103, EC 1.17.1.4). Catalysed by xanthine dehydrogenase YagR molybdenum-binding subunit: NEH16_01655, NEH16_29310; xanthine dehydrogenase YagS FAD-binding subunit: NEH16_01660, NEH16_29305; xanthine dehydrogenase YagT iron-sulfur-binding subunit: NEH16_01665, NEH16_29300.
* Urate <=> 5-Hydroxyisourate. Urate + Oxygen + H2O <=> 5-Hydroxyisourate + Hydrogen peroxide (R02106, EC 1.7.3.3). Catalysed by urate oxidase: pucL (NEH16_04945).
* 5-Hydroxy-2-oxo-4-ureido-2,5-dihydro-1H-imidazole-5-carboxylate <=> (S)-Allantoin. 5-Hydroxy-2-oxo-4-ureido-2,5-dihydro-1H-imidazole-5-carboxylate <=> (S)-Allantoin + CO2 (R06604, EC 4.1.1.97). Catalysed by 2-oxo-4-hydroxy-4-carboxy-5-ureidoimidazoline decarboxylase: uraD (NEH16_04955), NEH16_11955.
* (S)-Allantoin <=> Allantoate. (S)-Allantoin + H2O <=> Allantoate (R02425, EC 3.5.2.5). Catalysed by allantoinase: allB (NEH16_04830).
* Allantoate <=> (S)-Ureidoglycolate + Urea. Allantoate + H2O <=> (S)-Ureidoglycolate + Urea (R02422, EC 3.5.3.4). Catalysed by allantoicase: alc (NEH16_04825), alc (NEH16_21215).
* Urea <=> HCO3- + Ammonia. Urea + 2 H2O <=> HCO3- + 2 Ammonia (R13420, EC 3.5.1.5). Catalysed by urease subunit alpha: ureC (NEH16_02615); urease subunit beta: NEH16_02620; urease subunit gamma: NEH16_02625.
* Ammonia <=> L-Glutamine. ATP + L-Glutamate + Ammonia <=> ADP + Orthophosphate + L-Glutamine (R00253, EC 6.3.1.2). Catalysed by glutamine synthetase: glnA (NEH16_22895), NEH16_23085, glnA (NEH16_23140), NEH16_30910.
* 1,3,7-Trimethyluric acid <=> 3,6,8-Trimethylallantoin. 1,3,7-Trimethyluric acid + Oxygen + 2 H2O <=> 3,6,8-Trimethylallantoin + CO2 + Hydrogen peroxide (R07981, EC 1.7.3.3). Catalysed by urate oxidase: pucL.
* Acrylic acid <=> Acrylamide. Acrylic acid + Ammonia <=> Acrylamide + H2O (R05551, EC 3.5.1.4). Catalysed by amidase: NEH16_04495, NEH16_30330.
* O-Succinyl-L-homoserine + Hydrogen sulfide <=> L-Homocysteine + Succinate (R01288, EC 2.5.1.48). Catalysed by cystathionine gamma-synthase: NEH16_11580.
* Anthranilate <=> Anthraniloyl-CoA. ATP + Anthranilate + CoA <=> AMP + Diphosphate + Anthraniloyl-CoA (R00982, EC 6.2.1.32). Catalysed by 2-aminobenzoate-CoA ligase: NEH16_06280.
* Anthraniloyl-CoA <=> 2-Amino-5-oxocyclohex-1-enecarbonyl-CoA. Anthraniloyl-CoA + Oxygen + 2 NADH + 2 H+ <=> 2-Amino-5-oxocyclohex-1-enecarbonyl-CoA + H2O + 2 NAD+ (R03998, EC 1.14.13.40). Catalysed by anthraniloyl-CoA monooxygenase: NEH16_06295.
* Anthraniloyl-CoA <=> 2-Amino-5-oxocyclohex-1-enecarbonyl-CoA. Anthraniloyl-CoA + Oxygen + 2 NADPH + 2 H+ <=> 2-Amino-5-oxocyclohex-1-enecarbonyl-CoA + H2O + 2 NADP+ (R03999, EC 1.14.13.40). Catalysed by anthraniloyl-CoA monooxygenase: NEH16_06295.
* Thiosulfate <=> Sulfite. Thiosulfate + Cyanide ion <=> Sulfite + Thiocyanate (R01931, EC 2.8.1.1). Catalysed by thiosulfate/3-mercaptopyruvate sulfurtransferase: NEH16_07245, NEH16_14605, NEH16_25210.
* D-Glucose 1-phosphate <=> UDP-glucose. UTP + D-Glucose 1-phosphate <=> Diphosphate + UDP-glucose (R00289, EC 2.7.7.9). Catalysed by UTP--glucose-1-phosphate uridylyltransferase: galU (NEH16_21455).
* UDP-glucose <=> UDP-glucuronate. UDP-glucose + H2O + 2 NAD+ <=> UDP-glucuronate + 2 NADH + 2 H+ (R00286, EC 1.1.1.22). Catalysed by UDPglucose 6-dehydrogenase: NEH16_19395.
* O-Phospho-L-serine <=> L-Serine. O-Phospho-L-serine + H2O <=> L-Serine + Orthophosphate (R00582, EC 3.1.3.3). Catalysed by phosphoserine phosphatase: serB (NEH16_25065).
* (R)-Lactate <=> Pyruvate. (R)-Lactate + NAD+ <=> Pyruvate + NADH + H+ (R00704, EC 1.1.1.28). Catalysed by D-lactate dehydrogenase: NEH16_23525.
* Ethanol <=> Acetaldehyde. Ethanol + NAD+ <=> Acetaldehyde + NADH + H+ (R00754, EC 1.1.1.1). Catalysed by S-(hydroxymethyl)glutathione dehydrogenase / alcohol dehydrogenase: NEH16_25485; alcohol dehydrogenase, propanol-preferring: NEH16_29170.
* D-Fructose 1-phosphate <=> Glycerone phosphate. D-Fructose 1-phosphate <=> Glycerone phosphate + D-Glyceraldehyde (R02568, EC 4.1.2.13). Catalysed by fructose-bisphosphate aldolase, class II: NEH16_14285, fbaA.
* D-Glucose 1-phosphate <=> alpha-D-Glucose. D-Glucose 1-phosphate + H2O <=> alpha-D-Glucose + Orthophosphate (R00947, EC 3.1.3.10). Catalysed by glucose-1-phosphatase: NEH16_03135.
* alpha-D-Glucose <=> beta-D-Glucose (R01602, EC 5.1.3.3). Catalysed by aldose 1-epimerase: NEH16_16840, NEH16_22060, NEH16_28445.
* beta-D-Glucose <=> beta-D-Glucose 6-phosphate. ATP + beta-D-Glucose <=> ADP + beta-D-Glucose 6-phosphate (R01600, EC 2.7.1.2). Catalysed by glucokinase: NEH16_04770, NEH16_14270, NEH16_23495, NEH16_28540.
* beta-D-Glucose <=> beta-D-Glucose 6-phosphate. Polyphosphate + beta-D-Glucose <=> Polyphosphate + beta-D-Glucose 6-phosphate (R02187, EC 2.7.1.63). Catalysed by polyphosphate glucokinase: NEH16_11110.
* alpha-D-Glucose <=> alpha-D-Glucose 6-phosphate. ATP + alpha-D-Glucose <=> ADP + alpha-D-Glucose 6-phosphate (R01786, EC 2.7.1.2). Catalysed by glucokinase: NEH16_04770, NEH16_14270, NEH16_23495, NEH16_28540.
* alpha-D-Glucose <=> alpha-D-Glucose 6-phosphate. Polyphosphate + alpha-D-Glucose <=> Polyphosphate + alpha-D-Glucose 6-phosphate (R02189, EC 2.7.1.63). Catalysed by polyphosphate glucokinase: NEH16_11110.
* Butanal <=> Butanoyl-CoA. Butanal + CoA + NAD+ <=> Butanoyl-CoA + NADH + H+ (R01172, EC 1.2.1.10). Catalysed by acetaldehyde dehydrogenase: NEH16_30260.
* Butanoyl-CoA <=> Crotonoyl-CoA. Butanoyl-CoA + NADP+ <=> Crotonoyl-CoA + NADPH + H+ (R09738, EC 1.3.1.86). Catalysed by crotonyl-CoA reductase: ccrA (NEH16_04235).
* myo-Inositol <=> 2,4,6/3,5-Pentahydroxycyclohexanone. myo-Inositol + NAD+ <=> 2,4,6/3,5-Pentahydroxycyclohexanone + NADH + H+ (R01183, EC 1.1.1.18). Catalysed by myo-inositol 2-dehydrogenase / D-chiro-inositol 1-dehydrogenase: NEH16_03095.
* 2,4,6/3,5-Pentahydroxycyclohexanone <=> 3D-3,5/4-Trihydroxycyclohexane-1,2-dione. 2,4,6/3,5-Pentahydroxycyclohexanone <=> 3D-3,5/4-Trihydroxycyclohexane-1,2-dione + H2O (R02782, EC 4.2.1.44). Catalysed by inosose dehydratase: NEH16_20975.
* 5-Deoxy-D-glucuronate <=> 2-Deoxy-5-keto-D-gluconic acid (R08503, EC 5.3.1.30). Catalysed by 5-deoxy-glucuronate isomerase: iolB (NEH16_20985).
* 2-Deoxy-5-keto-D-gluconic acid <=> 2-Deoxy-5-keto-D-gluconic acid 6-phosphate. 2-Deoxy-5-keto-D-gluconic acid + ATP <=> 2-Deoxy-5-keto-D-gluconic acid 6-phosphate + ADP (R05661, EC 2.7.1.92). Catalysed by 5-dehydro-2-deoxygluconokinase: iolC (NEH16_20980).
* Benzoyl phosphate <=> Benzoate. Benzoyl phosphate + H2O <=> Benzoate + Orthophosphate (R01421, EC 3.6.1.7). Catalysed by acylphosphatase: NEH16_08570.
* Cholesterol <=> Cholest-4-en-3-one. Cholesterol + Oxygen <=> Cholest-4-en-3-one + Hydrogen peroxide (R01459, EC 1.1.3.6). Catalysed by cholesterol oxidase: NEH16_12235.
* Pyridoxine <=> Pyridoxal. Pyridoxine + NADP+ <=> Pyridoxal + NADPH + H+ (R01708, EC 1.1.1.65). Catalysed by pyridoxine 4-dehydrogenase: NEH16_13865, NEH16_28275.
* Pyridoxamine <=> Pyridoxal. Pyridoxamine + H2O + Oxygen <=> Pyridoxal + Ammonia + Hydrogen peroxide (R01710, EC 1.4.3.5). Catalysed by pyridoxamine 5'-phosphate oxidase: pdxH (NEH16_13580).
* Pyridoxine <=> Pyridoxal. Pyridoxine + Oxygen <=> Pyridoxal + Hydrogen peroxide (R01711, EC 1.4.3.5). Catalysed by pyridoxamine 5'-phosphate oxidase: pdxH.
* L-Homoserine <=> O-Phospho-L-homoserine. ATP + L-Homoserine <=> ADP + O-Phospho-L-homoserine (R01771, EC 2.7.1.39). Catalysed by homoserine kinase: thrB (NEH16_09680).
* O-Phospho-L-homoserine <=> L-Threonine. O-Phospho-L-homoserine + H2O <=> L-Threonine + Orthophosphate (R01466, EC 4.2.3.1). Catalysed by threonine synthase: thrC (NEH16_09685), thrC (NEH16_14235).
* L-Threonine <=> Glycine. L-Threonine <=> Glycine + Acetaldehyde (R00751, EC 4.1.2.48). Catalysed by threonine aldolase: NEH16_28500.
* Pectin <=> Pectate. Pectin + n H2O <=> n Methanol + Pectate (R02362, EC 3.1.1.11). Catalysed by pectinesterase: NEH16_24720.
* Pectate <=> 4-(4-Deoxy-alpha-D-gluc-4-enuronosyl)-D-galacturonate. Pectate <=> 4-(4-Deoxy-alpha-D-gluc-4-enuronosyl)-D-galacturonate + Pectate (R02361, EC 4.2.2.2). Catalysed by pectate lyase: NEH16_02910, NEH16_24715.
* N-Succinyl-LL-2,6-diaminoheptanedioate <=> LL-2,6-Diaminoheptanedioate. N-Succinyl-LL-2,6-diaminoheptanedioate + H2O <=> Succinate + LL-2,6-Diaminoheptanedioate (R02734, EC 3.5.1.18). Catalysed by succinyl-diaminopimelate desuccinylase: dapE (NEH16_10725).
* LL-2,6-Diaminoheptanedioate <=> meso-2,6-Diaminoheptanedioate (R02735, EC 5.1.1.7). Catalysed by diaminopimelate epimerase: dapF (NEH16_07510).
* meso-2,6-Diaminoheptanedioate <=> L-Lysine. meso-2,6-Diaminoheptanedioate <=> L-Lysine + CO2 (R00451, EC 4.1.1.20). Catalysed by diaminopimelate decarboxylase: NEH16_02775, lysA (NEH16_09695), NEH16_28030.
* L-Fuculose 1-phosphate <=> (S)-Lactaldehyde + Glycerone phosphate. L-Fuculose 1-phosphate <=> Glycerone phosphate + (S)-Lactaldehyde (R02262, EC 4.1.2.17). Catalysed by L-fuculose-phosphate aldolase: NEH16_24865.
* 2-Carboxy-2,5-dihydro-5-oxofuran-2-acetate <=> 2-Oxo-2,3-dihydrofuran-5-acetate. 2-Carboxy-2,5-dihydro-5-oxofuran-2-acetate <=> 2-Oxo-2,3-dihydrofuran-5-acetate + CO2 (R03470, EC 4.1.1.44). Catalysed by 4-carboxymuconolactone decarboxylase: NEH16_13830; 3-oxoadipate enol-lactonase / 4-carboxymuconolactone decarboxylase: NEH16_04650.
* D-Allose 6-phosphate <=> D-Allulose 6-phosphate (R09030, EC 5.3.1.6). Catalysed by ribose 5-phosphate isomerase B: NEH16_21315.
* 3-Hydroxy-3-(4-methylpent-3-en-1-yl)glutaryl-CoA <=> 7-Methyl-3-oxo-6-octenoyl-CoA. 3-Hydroxy-3-(4-methylpent-3-en-1-yl)glutaryl-CoA <=> 7-Methyl-3-oxo-6-octenoyl-CoA + Acetate (R08090, EC 4.1.3.4). Catalysed by hydroxymethylglutaryl-CoA lyase: NEH16_20730.
* 7-Methyl-3-oxo-6-octenoyl-CoA <=> 5-Methylhex-4-enoyl-CoA + Acetyl-CoA. 7-Methyl-3-oxo-6-octenoyl-CoA + CoA <=> 5-Methylhex-4-enoyl-CoA + Acetyl-CoA (R08091, EC 2.3.1.16). Catalysed by acetyl-CoA acyltransferase: NEH16_05805.
* (2E)-5-Methylhexa-2,4-dienoyl-CoA <=> 3-Hydroxy-5-methylhex-4-enoyl-CoA. (2E)-5-Methylhexa-2,4-dienoyl-CoA + H2O <=> 3-Hydroxy-5-methylhex-4-enoyl-CoA (R08093, EC 4.2.1.17). Catalysed by enoyl-CoA hydratase: NEH16_09250; 3-hydroxyacyl-CoA dehydrogenase / enoyl-CoA hydratase / 3-hydroxybutyryl-CoA epimerase: NEH16_03520.
* 3-Hydroxy-5-methylhex-4-enoyl-CoA <=> 5-Methyl-3-oxo-4-hexenoyl-CoA. 3-Hydroxy-5-methylhex-4-enoyl-CoA + NAD+ <=> 5-Methyl-3-oxo-4-hexenoyl-CoA + NADH + H+ (R08094, EC 1.1.1.35). Catalysed by 3-hydroxyacyl-CoA dehydrogenase / enoyl-CoA hydratase / 3-hydroxybutyryl-CoA epimerase: NEH16_03520.
* 5-Methyl-3-oxo-4-hexenoyl-CoA <=> 3-Methylcrotonyl-CoA. 5-Methyl-3-oxo-4-hexenoyl-CoA + CoA <=> 3-Methylcrotonyl-CoA + Acetyl-CoA (R08095, EC 2.3.1.16). Catalysed by acetyl-CoA acyltransferase: NEH16_05805.
* O-Phospho-L-serine <=> 3-Phosphonooxypyruvate. O-Phospho-L-serine + 2-Oxoglutarate <=> 3-Phosphonooxypyruvate + L-Glutamate (R04173, EC 2.6.1.52). Catalysed by phosphoserine aminotransferase: serC (NEH16_13745).
* 2,3,4,5-Tetrahydrodipicolinate <=> (2S,4S)-4-Hydroxy-2,3,4,5-tetrahydrodipicolinate. 2,3,4,5-Tetrahydrodipicolinate + NAD+ + H2O <=> (2S,4S)-4-Hydroxy-2,3,4,5-tetrahydrodipicolinate + NADH + H+ (R04198, EC 1.17.1.8). Catalysed by 4-hydroxy-tetrahydrodipicolinate reductase: dapB (NEH16_08070).
* 2,3,4,5-Tetrahydrodipicolinate <=> (2S,4S)-4-Hydroxy-2,3,4,5-tetrahydrodipicolinate. 2,3,4,5-Tetrahydrodipicolinate + NADP+ + H2O <=> (2S,4S)-4-Hydroxy-2,3,4,5-tetrahydrodipicolinate + NADPH + H+ (R04199, EC 1.17.1.8). Catalysed by 4-hydroxy-tetrahydrodipicolinate reductase: dapB.
* 2,3,4,5-Tetrahydrodipicolinate <=> N-Succinyl-2-L-amino-6-oxoheptanedioate. Succinyl-CoA + 2,3,4,5-Tetrahydrodipicolinate + H2O <=> CoA + N-Succinyl-2-L-amino-6-oxoheptanedioate (R04365, EC 2.3.1.117). Catalysed by 2,3,4,5-tetrahydropyridine-2,6-dicarboxylate N-succinyltransferase: dapD (NEH16_24610), NEH16_28035.
* N-Succinyl-LL-2,6-diaminoheptanedioate <=> N-Succinyl-2-L-amino-6-oxoheptanedioate. N-Succinyl-LL-2,6-diaminoheptanedioate + 2-Oxoglutarate <=> N-Succinyl-2-L-amino-6-oxoheptanedioate + L-Glutamate (R04475, EC 2.6.1.17). Catalysed by acetylornithine/N-succinyldiaminopimelate aminotransferase: NEH16_26240; N-succinyldiaminopimelate aminotransferase: NEH16_16815.
* 1,2-Dichloroethane <=> 2-Chloroethanol. 1,2-Dichloroethane + H2O <=> 2-Chloroethanol + Hydrochloric acid (R05284, EC 3.8.1.5). Catalysed by haloalkane dehalogenase: NEH16_19040.
* Chloroacetaldehyde <=> Chloroacetic acid. Chloroacetaldehyde + NAD+ + H2O <=> Chloroacetic acid + NADH + H+ (R05286, EC 1.2.1.3). Catalysed by aldehyde dehydrogenase (NAD+): NEH16_11715, NEH16_17470, NEH16_25480.
* Chloroacetic acid <=> Glycolate. Chloroacetic acid + H2O <=> Glycolate + Hydrochloric acid (R05287, EC 3.8.1.3). Catalysed by haloacetate dehalogenase: NEH16_00590.
* trans-1,3-Dichloropropene <=> trans-3-Chloro-2-propene-1-ol. trans-1,3-Dichloropropene + H2O <=> trans-3-Chloro-2-propene-1-ol + Hydrochloric acid (R05367, EC 3.8.1.5). Catalysed by haloalkane dehalogenase: NEH16_19040.
* trans-3-Chloro-2-propene-1-ol <=> trans-3-Chloroallyl aldehyde. trans-3-Chloro-2-propene-1-ol + NAD+ <=> trans-3-Chloroallyl aldehyde + NADH + H+ (R05233, EC 1.1.1.1). Catalysed by S-(hydroxymethyl)glutathione dehydrogenase / alcohol dehydrogenase: NEH16_25485; alcohol dehydrogenase, propanol-preferring: NEH16_29170.
* trans-3-Chloroallyl aldehyde <=> trans-3-Chloroacrylic acid. trans-3-Chloroallyl aldehyde + H2O <=> trans-3-Chloroacrylic acid + 2 H+ (R05237, EC 1.2.1.3). Catalysed by aldehyde dehydrogenase (NAD+): NEH16_11715, NEH16_17470, NEH16_25480.
* cis-1,3-Dichloropropene <=> cis-3-Chloro-2-propene-1-ol. cis-1,3-Dichloropropene + H2O <=> cis-3-Chloro-2-propene-1-ol + Hydrochloric acid (R05368, EC 3.8.1.5). Catalysed by haloalkane dehalogenase: NEH16_19040.
* cis-3-Chloro-2-propene-1-ol <=> cis-3-Chloroallyl aldehyde. cis-3-Chloro-2-propene-1-ol + NAD+ <=> cis-3-Chloroallyl aldehyde + NADH + H+ (R05234, EC 1.1.1.1). Catalysed by S-(hydroxymethyl)glutathione dehydrogenase / alcohol dehydrogenase: NEH16_25485; alcohol dehydrogenase, propanol-preferring: NEH16_29170.
* cis-3-Chloroallyl aldehyde <=> cis-3-Chloroacrylic acid. cis-3-Chloroallyl aldehyde + H2O <=> cis-3-Chloroacrylic acid + 2 H+ (R05238, EC 1.2.1.3). Catalysed by aldehyde dehydrogenase (NAD+): NEH16_11715, NEH16_17470, NEH16_25480.
* 1,3,4,6-Tetrachloro-1,4-cyclohexadiene <=> 2,4,5-Trichloro-2,5-cyclohexadiene-1-ol. 1,3,4,6-Tetrachloro-1,4-cyclohexadiene + H2O <=> 2,4,5-Trichloro-2,5-cyclohexadiene-1-ol + Hydrochloric acid (R05369, EC 3.8.1.5). Catalysed by haloalkane dehalogenase: NEH16_19040.
* 2,4,5-Trichloro-2,5-cyclohexadiene-1-ol <=> 2,5-Dichloro-2,5-cyclohexadiene-1,4-diol. 2,4,5-Trichloro-2,5-cyclohexadiene-1-ol + H2O <=> 2,5-Dichloro-2,5-cyclohexadiene-1,4-diol + Hydrochloric acid (R05370, EC 3.8.1.5). Catalysed by haloalkane dehalogenase: NEH16_19040.
* Benzoylacetyl-CoA <=> Benzoyl-CoA. Benzoylacetyl-CoA + CoA <=> Benzoyl-CoA + Acetyl-CoA (R05506, EC 2.3.1.16). Catalysed by acetyl-CoA acyltransferase: NEH16_05805.
* 3-(3-Hydroxyphenyl)propanoic acid <=> 3-(2,3-Dihydroxyphenyl)propanoate. 3-(3-Hydroxyphenyl)propanoic acid + Oxygen + NADH + H+ <=> 3-(2,3-Dihydroxyphenyl)propanoate + H2O + NAD+ (R06786, EC 1.14.13.127). Catalysed by 3-(3-hydroxy-phenyl)propionate hydroxylase: NEH16_07575.
* Phenylpropanoate <=> cis-3-(Carboxy-ethyl)-3,5-cyclo-hexadiene-1,2-diol. Phenylpropanoate + Oxygen + NADH + H+ <=> cis-3-(Carboxy-ethyl)-3,5-cyclo-hexadiene-1,2-diol + NAD+ (R06782, EC 1.14.12.19). Catalysed by 3-phenylpropionate/trans-cinnamate dioxygenase ferredoxin reductase component: NEH16_21945, NEH16_23585; 3-phenylpropionate/trans-cinnamate dioxygenase ferredoxin component: NEH16_24555.
* Urea-1-carboxylate <=> CO2. Urea-1-carboxylate + H2O <=> 2 CO2 + 2 Ammonia (R00005, EC 3.5.1.54). Catalysed by allophanate hydrolase: atzF (NEH16_28125).
* D-Mannonate <=> 2-Dehydro-3-deoxy-D-gluconate. D-Mannonate <=> 2-Dehydro-3-deoxy-D-gluconate + H2O (R05606, EC 4.2.1.8). Catalysed by mannonate dehydratase: NEH16_01360.
* Ferulate <=> Feruloyl-CoA. Ferulate + CoA + ATP <=> Feruloyl-CoA + Products of ATP breakdown (R05744, EC 6.2.1.34). Catalysed by trans-feruloyl-CoA synthase: NEH16_04395.
* 1-Hydroxymethylnaphthalene <=> 1-Naphthaldehyde. 1-Hydroxymethylnaphthalene + NAD+ <=> 1-Naphthaldehyde + NADH + H+ (R06917, EC 1.1.1.1). Catalysed by S-(hydroxymethyl)glutathione dehydrogenase / alcohol dehydrogenase: NEH16_25485; alcohol dehydrogenase, propanol-preferring: NEH16_29170.
* (2-Naphthyl)methanol <=> 2-Naphthaldehyde. (2-Naphthyl)methanol + NAD+ <=> 2-Naphthaldehyde + NADH + H+ (R06927, EC 1.1.1.1). Catalysed by S-(hydroxymethyl)glutathione dehydrogenase / alcohol dehydrogenase: NEH16_25485; alcohol dehydrogenase, propanol-preferring: NEH16_29170.
* 2-Phenylacetamide <=> Phenylacetic acid. 2-Phenylacetamide + H2O <=> Phenylacetic acid + Ammonia (R02540, EC 3.5.1.4). Catalysed by amidase: NEH16_04495, NEH16_30330.
* beta-1,2,3,4,5,6-Hexachlorocyclohexane <=> beta-2,3,4,5,6-Pentachlorocyclohexanol. beta-1,2,3,4,5,6-Hexachlorocyclohexane + H2O <=> beta-2,3,4,5,6-Pentachlorocyclohexanol + Hydrochloric acid (R07669, EC 3.8.1.5). Catalysed by haloalkane dehalogenase: NEH16_19040.
* beta-2,3,4,5,6-Pentachlorocyclohexanol <=> beta-2,3,5,6-Tetrachloro-1,4-cyclohexanediol. beta-2,3,4,5,6-Pentachlorocyclohexanol + H2O <=> beta-2,3,5,6-Tetrachloro-1,4-cyclohexanediol + Hydrochloric acid (R07670, EC 3.8.1.5). Catalysed by haloalkane dehalogenase: NEH16_19040.
* Benzamide <=> Benzoate. Benzamide + H2O <=> Benzoate + Ammonia (R05590, EC 3.5.1.4). Catalysed by amidase: NEH16_04495, NEH16_30330.
* L-Fucose <=> L-Fucono-1,5-lactone. L-Fucose + NAD+ <=> L-Fucono-1,5-lactone + NADH + H+ (R08926, EC 1.1.1.122). Catalysed by D-threo-aldose 1-dehydrogenase: NEH16_02550.
* L-Fucono-1,5-lactone <=> L-Fuconate. L-Fucono-1,5-lactone + H2O <=> L-Fuconate (R10689, EC 3.1.1.120). Catalysed by L-fucono-1,5-lactonase: NEH16_02540.
* L-Fuconate <=> 2-Dehydro-3-deoxy-L-fuconate. L-Fuconate <=> 2-Dehydro-3-deoxy-L-fuconate + H2O (R03688, EC 4.2.1.68). Catalysed by L-fuconate dehydratase: NEH16_25765.
* 1D-chiro-Inositol <=> 1-Keto-D-chiro-inositol. 1D-chiro-Inositol + NAD+ <=> 1-Keto-D-chiro-inositol + NADH + H+ (R09951, EC 1.1.1.369). Catalysed by myo-inositol 2-dehydrogenase / D-chiro-inositol 1-dehydrogenase: NEH16_03095.
* Methanesulfonic acid <=> Sulfite. Methanesulfonic acid + Reduced FMN + Oxygen <=> FMN + Sulfite + H2O + Formaldehyde (R10206, EC 1.14.14.34, 1.14.14.5). Catalysed by FMN reductase: NEH16_16430, NEH16_31070.
* 2-Aminoethylphosphonate <=> Phosphonoacetaldehyde. 2-Aminoethylphosphonate + Oxygen + H2O <=> Phosphonoacetaldehyde + Ammonia + Hydrogen peroxide (R13389, EC 1.5.3.27). Catalysed by 2-(methylaminoethyl)phosphonate oxidase: NEH16_27415.
* 3,24-Dioxocholest-4-en-26-oyl-CoA <=> 3-Oxochol-4-en-24-oyl-CoA. 3,24-Dioxocholest-4-en-26-oyl-CoA + CoA <=> 3-Oxochol-4-en-24-oyl-CoA + Propanoyl-CoA (R13467, EC 2.3.1.16). Catalysed by acetyl-CoA acyltransferase: NEH16_05805.
* 3,22-Dioxochol-4-en-24-oyl-CoA <=> 3-Oxopregnene-20-carboxyl-CoA. 3,22-Dioxochol-4-en-24-oyl-CoA + CoA <=> 3-Oxopregnene-20-carboxyl-CoA + Acetyl-CoA (R13471, EC 2.3.1.16). Catalysed by acetyl-CoA acyltransferase: NEH16_05805.
* (2E)-3-[(3aS,4S,5R,7aS)-5-Hydroxy-7a-methyl-1-oxooctahydro-1H-inden-4-yl]prop-2-enoyl-CoA <=> 3-[(3aS,4S,5R,7aS)-5-Hydroxy-7a-methyl-1-oxooctahydro-1H-inden-4-yl]-3-hydroxypropanoyl-CoA. (2E)-3-[(3aS,4S,5R,7aS)-5-Hydroxy-7a-methyl-1-oxooctahydro-1H-inden-4-yl]prop-2-enoyl-CoA + H2O <=> 3-[(3aS,4S,5R,7aS)-5-Hydroxy-7a-methyl-1-oxooctahydro-1H-inden-4-yl]-3-hydroxypropanoyl-CoA (R13477, EC 4.2.1.-). Catalysed by enoyl-CoA hydratase: NEH16_25510.
* 3-[(3aS,4S,5R,7aS)-5-Hydroxy-7a-methyl-1-oxooctahydro-1H-inden-4-yl]-3-oxopropanoyl-CoA <=> (3aS,4S,5R,7aS)-5-Hydroxy-7a-methyl-1-oxooctahydro-1H-indene-4-carboxyl-CoA + Acetyl-CoA. 3-[(3aS,4S,5R,7aS)-5-Hydroxy-7a-methyl-1-oxooctahydro-1H-inden-4-yl]-3-oxopropanoyl-CoA + CoA <=> (3aS,4S,5R,7aS)-5-Hydroxy-7a-methyl-1-oxooctahydro-1H-indene-4-carboxyl-CoA + Acetyl-CoA (R13479, EC 2.3.1.16). Catalysed by acetyl-CoA acyltransferase: NEH16_05805.
* 9-Carboxy-6-methyl-3,7-dioxononanoyl-CoA <=> 7-Carboxy-4-methyl-5-oxoheptanoyl-CoA. 9-Carboxy-6-methyl-3,7-dioxononanoyl-CoA + CoA <=> 7-Carboxy-4-methyl-5-oxoheptanoyl-CoA + Acetyl-CoA (R13483, EC 2.3.1.16). Catalysed by acetyl-CoA acyltransferase: NEH16_05805.
* Guanidine <=> Carboxyguanidine. ATP + Guanidine + HCO3- <=> ADP + Orthophosphate + Carboxyguanidine (R13626, EC 6.3.4.26). Catalysed by urea/guanidine carboxylase: uca (NEH16_28130).

Other genes on the map
* NEH16_03535: CoA transferase [K01796; EC 5.1.99.4]
* NEH16_26900: glucose 1-dehydrogenase [K22969; EC 1.1.1.47]

Modules complete in this genome
* Ectoine biosynthesis, aspartate => ectoine (M00033)
* Pentose phosphate pathway (Pentose phosphate cycle) (M00004)
* Pentose phosphate pathway, oxidative phase, glucose-6P => ribulose-5P (M00006)
* Pentose phosphate pathway, non-oxidative phase, fructose-6P => ribose-5P (M00007)
* Phosphate acetyltransferase-acetate kinase pathway, acetyl-CoA => acetate (M00579)
* CAM (Crassulacean acid metabolism), dark (M00168)
